iSlop (maureencarey/paradigm): Glycoprotein Metabolism
Organism: an organism or community that the file does not name
3 reactions.
The model file names no subsystems; reactions are grouped by the subsystem or pathway that their identifiers have in BiGG, VMH, KEGG or MetaCyc, so a group may be only a fragment of its pathway.

1. Dolichyl phosphate mannose  protein mannosyltransferase  endoplasmic reticular (DOLPMMerc)
   Dolichyl phosphate D mannose -> Dolichol phosphate C15H27O4P + H+ + Mannan  (cytoplasm)
   MetaNetX MNXR97727

2. Glycolipid 1 2 alpha D mannosyltransferase  Golgi apparatus (G12MT1gc), EC 2.4.1.131
   GDP-D-mannose + alpha D mannosyl 2 beta D mannosyl diacetylchitobiosyldiphosphodolichol -> GDP + H+ + alpha D mannosyl 3 beta D mannosyl diacetylchitodiphosphodolichol  (cytoplasm)
   MetaNetX MNXR99770

3. Glycolipid 1 2 alpha D mannosyltransferase  Golgi apparatus (G12MT2gc), EC 2.4.1.131
   GDP-D-mannose + alpha D mannosyl 3 beta D mannosyl diacetylchitodiphosphodolichol -> GDP + H+ + alpha D Mannosyl 4 beta D mannosyl diacetylchitobiosyldiphosphodolichol  (cytoplasm)
   MetaNetX MNXR99774